One subsystem of blankName (saracardoso/Metabolic_Models), a genome-scale metabolic model of Homo sapiens: 21 reactions and 29 genes.

1. MAR04130, EC 2.7.1.6
   ATP + galactose -> ADP + alpha-D-galactose-1-phosphate + H+  (cytosol)
   Genes: GALK1 or GALK2

2. MAR04131, EC 2.7.7.12
   glucose-1-phosphate + UDP-galactose <-> alpha-D-galactose-1-phosphate + UDP-glucose  (cytosol)
   Genes: GALT

3. MAR08767, EC 2.7.7.12
   alpha-D-galactose-1-phosphate + H+ + UTP -> PPi + UDP-galactose  (cytosol)
   Genes: GALT Closed in the default model.

4. MAR04128, EC 5.1.3.2
   UDP-galactose <-> UDP-glucose  (cytosol)
   Genes: GALE
   Evidence: PMID 191453, 845161

5. MAR04132, EC 2.7.7.12
   galactose-1-phosphate + UDP-glucose -> glucose-1-phosphate + UDP-galactose  (cytosol)
   Genes: GALT
   Evidence: PMID 10993714 Closed in the default model.

6. MAR03944, EC 2.7.7.9
   glucose-1-phosphate + H+ + UTP -> PPi + UDP-glucose  (cytosol)
   Genes: UGP2
   Evidence: PMID 223665, 4433565, 4436332, 6318818, 6320876, 8612650

7. MAR04303, EC 3.2.1.10, 3.2.1.20, 3.2.1.48
   H2O + sucrose -> fructose + glucose  (extracellular)
   Genes: SI or GAA or GANC or MGAM
   Evidence: PMID 12055199

8. MAR04832, EC 3.2.1.23
   3-keto-beta-D-galactose + glucose -> 3-ketolactose + H2O  (extracellular)
   Genes: LCT and GLB1L and GLB1 and TMPPE
   Evidence: PMID 3109378 Closed in the default model.

9. MAR04831, EC 1.1.99.13
   lactose + NAD+ <-> 3-ketolactose + H+ + NADH  (extracellular)

10. MAR04414, EC 2.7.1.6
   ATP + galactose -> ADP + galactose-1-phosphate + H+  (cytosol)
   Genes: GALK1 or GALK2 or FAM227B
   Evidence: PMID 8908517 Closed in the default model.

11. MAR04415, EC 3.2.1.23, 3.2.1.108
   H2O + lactose -> galactose + glucose  (extracellular)
   Genes: LCT and GLB1L and GLB1 and TMPPE
   Evidence: PMID 6786877 Closed in the default model.

12. MAR04416, EC 3.2.1.22, 3.2.1.23
   galactosylglycerol + H2O -> galactose + glycerol  (extracellular)
   Genes: GLA or GLB1 or RPL36A
   Evidence: PMID 3569296

13. MAR07674, EC 2.4.1.22
   glucose + UDP-galactose -> H+ + lactose + UDP  (Golgi apparatus)
   Genes: B4GALT1 or B4GALT2 or LALBA Closed in the default model.

14. MAR08761, EC 2.7.1.3
   ATP + D-tagatose -> ADP + D-tagatose-6-phosphate + H+  (cytosol)
   Genes: KHK Closed in the default model.

15. MAR04775, EC 2.7.1.11
   D-tagatose-6-phosphate + ITP -> H+ + IDP + tagatose-1,6-bisphosphate  (cytosol)
   Genes: PFKP or PFKL or PFKM
   Evidence: PMID 131802, 1810251 Closed in the default model.

16. MAR04774, EC 2.7.1.11
   CDP + H+ + tagatose-1,6-bisphosphate -> CTP + D-tagatose-6-phosphate  (cytosol)
   Genes: PFKP or PFKL or PFKM
   Evidence: PMID 131802, 1810251, 193556, 2987258, 6091737 Closed in the default model.

17. MAR08762, EC 4.1.2.13
   D-tagatose-6-phosphate -> DHAP + glyceraldehyde  (cytosol)
   Genes: ALDOC or ALDOB or ALDOA or LOC112694756 Closed in the default model.

18. MAR08764, EC 3.2.1.108
   H2O + lactose -> galactose + glucose  (lysosome)
   Genes: LCT Closed in the default model.

19. MAR08766, EC 1.1.1.21
   galactose + H+ + NADPH <-> galactitol + NADP+  (cytosol)
   Genes: AKR1B1 or AKR1B10

20. Ketohexokinase (D-Tagatose), EC 2.7.1.3
   ATP + D-tagatose -> ADP + H+ + D-Tagatose 1-Phosphate  (cytosol)
   Genes: KHK
   Evidence: PMID 2996495, 6284103, 6298387 Closed in the default model.

21. D-Tagatose 1-Phosphate D-Glyceraldehyde-3-Phosphate-Lyase, EC 4.1.2.13
   D-Tagatose 1-Phosphate -> DHAP + glyceraldehyde  (cytosol)
   Genes: ALDOB
   Evidence: PMID 2996495, 6284103, 6298387 Closed in the default model.

Genes: UGP2, GALE, GALK1, GALK2, GALT, SI, GAA, GANC, MGAM, FAM227B, LCT, GLB1L, GLB1, TMPPE, GLA, RPL36A, PFKP, PFKL, PFKM, B4GALT1, B4GALT2, LALBA, KHK, ALDOC, ALDOB, ALDOA, LOC112694756, AKR1B1, AKR1B10

Subsystem: Galactose metabolism